GCA_900475675.1 (dienerlab/2026_strain_course): stearate biosynthesis IV
Organism: an organism or community that the file does not name
101 reactions and 11 genes.

1. Butanoate:CoA ligase (AMP-forming) (rxn00873_c0), EC 6.2.1.2, 6.2.1.3
   ATP + CoA + Butyrate -> PPi + H+ + AMP + Butyryl-CoA  (cytosol)

2. Palmitate:CoA ligase (AMP-forming) (rxn00947_c0), EC 6.2.1.2, 6.2.1.3
   ATP + CoA + Palmitate -> PPi + H+ + AMP + Palmitoyl-CoA  (cytosol)

3. FACOAL140(ISO) (rxn05247_c0), EC 6.2.1.2, 6.2.1.3
   ATP + CoA + fa1 -> PPi + AMP + fa1coa  (cytosol)

4. FACOAL150(anteiso) (rxn05248_c0), EC 6.2.1.2, 6.2.1.3
   ATP + CoA + fa4 -> PPi + AMP + fa4coa  (cytosol)

5. FACOAL150(ISO) (rxn05249_c0), EC 6.2.1.2, 6.2.1.3
   ATP + CoA + fa3 -> PPi + AMP + fa3coa  (cytosol)

6. FACOAL160(ISO) (rxn05250_c0), EC 6.2.1.2, 6.2.1.3
   ATP + CoA + fa6 -> PPi + AMP + fa6coa  (cytosol)

7. FACOAL170(anteiso) (rxn05251_c0), EC 6.2.1.2, 6.2.1.3
   ATP + CoA + fa12 -> PPi + AMP + fa12coa  (cytosol)

8. FACOAL170(ISO) (rxn05252_c0), EC 6.2.1.2, 6.2.1.3
   ATP + CoA + fa11 -> PPi + AMP + fa11coa  (cytosol)

9. (3R)-3-Hydroxybutanoyl-[acyl-carrier-protein] hydro-lyase (rxn05329_c0), EC 4.2.1.59
   (R)-3-Hydroxybutanoyl-[acyl-carrier protein] -> H2O + But-2-enoyl-[acyl-carrier protein]  (cytosol)
   Genes: LS483403_1_289

10. 3-hydroxyacyl-[acyl-carrier-protein] dehydratase (n-C4:0) (rxn07981_c0), EC 4.2.1.59
   (R)-3-Hydroxyacyl-[acyl-carrier protein] <-> H2O + But-2-enoyl-[acyl-carrier protein]  (cytosol)
   Genes: LS483403_1_289

11. (3R)-3-Hydroxybutanoyl-[acyl-carrier-protein] hydro-lyase (rxn05330_c0), EC 2.3.1.85, 2.3.1.86
   D-3-Hydroxyhexanoyl-[acp] <-> H2O + (2E)-Hexenoyl-[acp]  (cytosol)
   Genes: LS483403_1_1127 or LS483403_1_1300 or LS483403_1_1582 or LS483403_1_286 or LS483403_1_289

12. (3R)-3-Hydroxypalmitoyl-[acyl-carrier-protein] hydro-lyase (rxn05332_c0), EC 2.3.1.85, 2.3.1.86
   R-3-hydroxypalmitoyl-acyl-carrierprotein- <-> H2O + (2E)-Hexadecenoyl-[acp]  (cytosol)
   Genes: LS483403_1_1127 or LS483403_1_1300 or LS483403_1_1582 or LS483403_1_286 or LS483403_1_289

13. (3R)-3-Hydroxybutanoyl-[acyl-carrier-protein] hydro-lyase (rxn05334_c0), EC 2.3.1.85, 2.3.1.86
   (R)-3-Hydroxyoctanoyl-[acyl-carrier protein] -> H2O + (2E)-Octenoyl-[acp]  (cytosol)
   Genes: LS483403_1_1127 or LS483403_1_1300 or LS483403_1_1582 or LS483403_1_286 or LS483403_1_289

14. (3R)-3-Hydroxypalmitoyl-[acyl-carrier-protein] hydro-lyase (rxn05335_c0), EC 2.3.1.85, 2.3.1.86
   HMA <-> H2O + (2E)-Tetradecenoyl-[acp]  (cytosol)
   Genes: LS483403_1_1127 or LS483403_1_1300 or LS483403_1_1582 or LS483403_1_286 or LS483403_1_289

15. (3R)-3-Hydroxypalmitoyl-[acyl-carrier-protein]:NADP+ oxidoreductase (rxn05336_c0), EC 2.3.1.85, 2.3.1.86
   NADP + R-3-hydroxypalmitoyl-acyl-carrierprotein- <-> H+ + NADPH + 3-oxohexadecanoyl-acp  (cytosol)
   Genes: LS483403_1_1127 or LS483403_1_1582 or LS483403_1_286

16. (3R)-3-Hydroxyhexanoyl-[acyl-carrier-protein]:NADP+ oxidoreductase (rxn05337_c0), EC 2.3.1.85, 2.3.1.86
   NADP + D-3-Hydroxyhexanoyl-[acp] <-> H+ + NADPH + 3-Oxohexanoyl-[acp]  (cytosol)
   Genes: LS483403_1_1127 or LS483403_1_1582 or LS483403_1_286

17. (3R)-3-Hydroxybutanoyl-[acyl-carrier protein]:NADP+ oxidoreductase (rxn05339_c0), EC 2.3.1.85, 2.3.1.86
   NADP + (R)-3-Hydroxybutanoyl-[acyl-carrier protein] <-> H+ + NADPH + Acetoacetyl-ACP  (cytosol)
   Genes: LS483403_1_1127 or LS483403_1_1582 or LS483403_1_286

18. (3R)-3-Hydroxydodecanoyl-[acyl-carrier-protein]:NADP+ oxidoreductase (rxn05340_c0), EC 2.3.1.85, 2.3.1.86
   NADP + D-3-Hydroxydodecanoyl-[acp] <-> H+ + NADPH + 3-oxododecanoyl-acp  (cytosol)
   Genes: LS483403_1_1127 or LS483403_1_1582 or LS483403_1_286

19. (3R)-3-Hydroxyoctanoyl-[acyl-carrier-protein]:NADP+ oxidoreductase (rxn05341_c0), EC 2.3.1.85, 2.3.1.86
   NADP + (R)-3-Hydroxyoctanoyl-[acyl-carrier protein] <-> H+ + NADPH + 3-oxooctanoyl-acp  (cytosol)
   Genes: LS483403_1_1127 or LS483403_1_1582 or LS483403_1_286

20. (3R)-3-Hydroxytetradecanoyl-[acyl-carrier-protein]:NADP+ oxidoreductase (rxn05342_c0), EC 2.3.1.85, 2.3.1.86
   NADP + HMA <-> H+ + NADPH + 3-oxotetradecanoyl-acp  (cytosol)
   Genes: LS483403_1_1127 or LS483403_1_1582 or LS483403_1_286

21. Octanoyl-[acyl-carrier protein]:malonyl-[acyl-carrier-protein] C-acyltransferase (decarboxylating) (rxn05343_c0), EC 2.3.1.180
   H+ + Octanoyl-ACP + Malonyl-acyl-carrierprotein- -> CO2 + 3-oxodecanoyl-acp + ACP  (cytosol)
   Genes: LS483403_1_1127 or LS483403_1_1300 or LS483403_1_1582 or LS483403_1_282 or LS483403_1_286 or LS483403_1_287

22. (3R)-3-Hydroxydecanoyl-[acyl-carrier-protein]:NADP+ oxidoreductase (rxn05338_c0), EC 2.3.1.85, 2.3.1.86
   H+ + NADPH + 3-oxodecanoyl-acp -> NADP + (R)-3-Hydroxydecanoyl-[acyl-carrier protein]  (cytosol)
   Genes: LS483403_1_1127 or LS483403_1_1582 or LS483403_1_286

23. (3R)-3-Hydroxybutanoyl-[acyl-carrier-protein] hydro-lyase (rxn05333_c0), EC 2.3.1.85, 2.3.1.86
   (R)-3-Hydroxydecanoyl-[acyl-carrier protein] <-> H2O + (2E)-Decenoyl-[acp]  (cytosol)
   Genes: LS483403_1_1127 or LS483403_1_1300 or LS483403_1_1582 or LS483403_1_286 or LS483403_1_289

24. Tetradecanoyl-[acyl-carrier protein]:malonyl-[acyl-carrier-protein] C-acyltransferase (decarboxylating) (rxn05344_c0), EC 2.3.1.180
   H+ + Myristoyl-ACP + Malonyl-acyl-carrierprotein- -> CO2 + 3-oxohexadecanoyl-acp + ACP  (cytosol)
   Genes: LS483403_1_1127 or LS483403_1_1300 or LS483403_1_1582 or LS483403_1_282 or LS483403_1_286 or LS483403_1_287

25. dodecanoyl-[acyl-carrier-protein]:malonyl-[acyl-carrier-protein] C-acyltransferase (decarboxylating) (rxn05345_c0), EC 2.3.1.180
   H+ + Dodecanoyl-ACP + Malonyl-acyl-carrierprotein- -> CO2 + 3-oxotetradecanoyl-acp + ACP  (cytosol)
   Genes: LS483403_1_1127 or LS483403_1_1300 or LS483403_1_1582 or LS483403_1_282 or LS483403_1_286 or LS483403_1_287

26. butyryl-[acyl-carrier protein]:malonyl-[acyl-carrier-protein] C-acyltransferase (decarboxylating) (rxn05346_c0), EC 2.3.1.180
   H+ + Butyryl-ACP + Malonyl-acyl-carrierprotein- -> CO2 + 3-Oxohexanoyl-[acp] + ACP  (cytosol)
   Genes: LS483403_1_1127 or LS483403_1_1300 or LS483403_1_1582 or LS483403_1_282 or LS483403_1_286 or LS483403_1_287

27. Decanoyl-[acyl-carrier protein]:malonyl-[acyl-carrier-protein] C-acyltransferase (decarboxylating) (rxn05348_c0), EC 2.3.1.180
   H+ + Decanoyl-ACP + Malonyl-acyl-carrierprotein- -> CO2 + 3-oxododecanoyl-acp + ACP  (cytosol)
   Genes: LS483403_1_1127 or LS483403_1_1300 or LS483403_1_1582 or LS483403_1_282 or LS483403_1_286 or LS483403_1_287

28. hexanoyl-[acyl-carrier protein]:malonyl-[acyl-carrier-protein] C-acyltransferase (decarboxylating) (rxn05350_c0), EC 2.3.1.180
   H+ + Hexanoyl-ACP + Malonyl-acyl-carrierprotein- -> CO2 + 3-oxooctanoyl-acp + ACP  (cytosol)
   Genes: LS483403_1_1127 or LS483403_1_1300 or LS483403_1_1582 or LS483403_1_282 or LS483403_1_286 or LS483403_1_287

29. 4-methyl-3-oxo-hexanoyl-ACP:NADP+ oxidoreductase (rxn05360_c0), EC 1.1.1.100
   H+ + NADPH + 4-methyl-3-oxo-hexanoyl-ACP <-> NADP + 4-methyl-3-hydroxy-hexanoyl-ACP  (cytosol)

30. 6-methyl-3-oxo-octanoyl-ACP:NADP+ oxidoreductase (rxn05364_c0), EC 1.1.1.100
   H+ + NADPH + 6-methyl-3-oxo-octanoyl-ACP <-> NADP + 6-methyl-3-hydroxy-octanoyl-ACP  (cytosol)

31. 8-methyl-3-oxo-decanoyl-ACP:NADP+ oxidoreductase (rxn05368_c0), EC 1.1.1.100
   H+ + NADPH + 8-methyl-3-oxo-decanoyl-ACP <-> NADP + 8-methyl-3-hydroxy-decanoyl-ACP  (cytosol)

32. 10-methyl-3-oxo-dodecanoyl-ACP:NADP+ oxidoreductase (rxn05372_c0), EC 1.1.1.100
   H+ + NADPH + 10-methyl-3-oxo-dodecanoyl-ACP <-> NADP + 10-methyl-3-hydroxy-dodecanoyl-ACP  (cytosol)

33. 12-methyl-3-oxo-tetra-decanoyl-ACP:NADP+ oxidoreductase (rxn05376_c0), EC 1.1.1.100
   H+ + NADPH + 12-methyl-3-oxo-tetra-decanoyl-ACP <-> NADP + 12-methyl-3-hydroxy-tetra-decanoyl-ACP  (cytosol)

34. 14-methyl-3-oxo-hexa-decanoyl-ACP:NADP+ oxidoreductase (rxn05380_c0), EC 1.1.1.100
   H+ + NADPH + 14-methyl-3-oxo-hexa-decanoyl-ACP <-> NADP + 14-methyl-3-hydroxy-hexa-decanoyl-ACP  (cytosol)

35. 5-methyl-3-oxo-hexanoyl-ACP:NADP+ oxidoreductase (rxn05385_c0), EC 1.1.1.100
   H+ + NADPH + 5-methyl-3-oxo-hexanoyl-ACP <-> NADP + 5-methyl-3-hydroxy-hexanoyl-ACP  (cytosol)

36. 7-methyl-3-oxo-octanoyl-ACP:NADP+ oxidoreductase (rxn05389_c0), EC 1.1.1.100
   H+ + NADPH + 7-methyl-3-oxo-octanoyl-ACP <-> NADP + 7-methyl-3-hydroxy-octanoyl-ACP  (cytosol)

37. 9-methyl-3-oxo-decanoyl-ACP:NADP+ oxidoreductase (rxn05393_c0), EC 1.1.1.100
   H+ + NADPH + 9-methyl-3-oxo-decanoyl-ACP <-> NADP + 9-methyl-3-hydroxy-decanoyl-ACP  (cytosol)

38. 11-methyl-3-oxo-dodecanoyl-ACP:NADP+ oxidoreductase (rxn05397_c0), EC 1.1.1.100
   H+ + NADPH + 11-methyl-3-oxo-dodecanoyl-ACP <-> NADP + 11-methyl-3-hydroxy-dodecanoyl-ACP  (cytosol)

39. 13-methyl-3-oxo-tetra-decanoyl-ACP:NADP+ oxidoreductase (rxn05401_c0), EC 1.1.1.100
   H+ + NADPH + 13-methyl-3-oxo-tetra-decanoyl-ACP <-> NADP + 13-methyl-3-hydroxy-tetra-decanoyl-ACP  (cytosol)

40. 15-methyl-3-oxo-hexa-decanoyl-ACP:NADP+ oxidoreductase (rxn05405_c0), EC 1.1.1.100
   H+ + NADPH + 15-methyl-3-oxo-hexa-decanoyl-ACP <-> NADP + 15-methyl-3-hydroxy-hexa-decanoyl-ACP  (cytosol)

41. 4-methyl-3-oxo-pentanoyl-ACP:NADP+ oxidoreductase (rxn05410_c0), EC 1.1.1.100
   H+ + NADPH + 4-methyl-3-oxo-pentanoyl-ACP <-> NADP + 4-methyl-3-hydroxy-pentanoyl-ACP  (cytosol)

42. 6-methyl-3-oxo-heptanoyl-ACP:NADP+ oxidoreductase (rxn05414_c0), EC 1.1.1.100
   H+ + NADPH + 6-methyl-3-oxo-heptanoyl-ACP <-> NADP + 6-methyl-3-hydroxy-heptanoyl-ACP  (cytosol)

43. 8-methyl-3-oxo-nonanoyl-ACP:NADP+ oxidoreductase (rxn05418_c0), EC 1.1.1.100
   H+ + NADPH + 8-methyl-3-oxo-nonanoyl-ACP <-> NADP + 8-methyl-3-hydroxy-nonanoyl-ACP  (cytosol)

44. 10-methyl-3-oxo-undecanoyl-ACP:NADP+ oxidoreductase (rxn05422_c0), EC 1.1.1.100
   H+ + NADPH + 10-methyl-3-oxo-undecanoyl-ACP <-> NADP + 10-methyl-3-hydroxy-undecanoyl-ACP  (cytosol)

45. 12-methyl-3-oxo-tridecanoyl-ACP:NADP+ oxidoreductase (rxn05426_c0), EC 1.1.1.100
   H+ + NADPH + 12-methyl-3-oxo-tridecanoyl-ACP <-> NADP + 12-methyl-3-hydroxy-tridecanoyl-ACP  (cytosol)

46. 14-methyl-3-oxo-pentadecanoyl-ACP:NADP+ oxidoreductase (rxn05430_c0), EC 1.1.1.100
   H+ + NADPH + 14-methyl-3-oxo-pentadecanoyl-ACP <-> NADP + 14-methyl-3-hydroxy-pentadecanoyl-ACP  (cytosol)

47. 3-Hydroxyoctodecanoyl-ACP:NADP+ oxidoreductase (rxn05461_c0), EC 1.1.1.100
   H+ + NADPH + 3-Oxooctodecanoyl-ACP <-> NADP + 3-Hydroxyoctodecanoyl-ACP  (cytosol)

48. Dodecanoyl-[acyl-carrier-protein] hydrolase (rxn06556_c0), EC 3.1.2.21
   H2O + Dodecanoyl-ACP -> H+ + ACP + ddca  (cytosol)
   Genes: LS483403_1_1110 or LS483403_1_1127 or LS483403_1_1624 or LS483403_1_324 or LS483403_1_487

49. acyl-coenzyme A ligase (rxn09452_c0), EC 6.2.1.2, 6.2.1.3
   ATP + CoA + ddca -> PPi + H+ + AMP + Lauroyl-CoA  (cytosol)

50. (3R)-3-Hydroxypalmitoyl-[acyl-carrier protein] hydro-lyase (rxn06698_c0), EC 4.2.1.59
   R-3-hydroxypalmitoyl-acyl-carrierprotein- <-> H2O + 2-Hexadecenoyl-[acyl-carrier protein]  (cytosol)
   Genes: LS483403_1_289

51. 3-oxoacyl-[acyl-carrier-protein] synthase (n-C12:1) (rxn07997_c0), EC 2.3.1.179, 2.3.1.41
   H+ + Malonyl-acyl-carrierprotein- + cis-dec-3-enoyl-[acyl-carrier protein] -> CO2 + ACP + 3-oxo-cis-dodec-5-enoyl-[acyl-carrier protein]  (cytosol)
   Genes: LS483403_1_287

52. 3-oxoacyl-[acyl-carrier-protein] reductase (n-C12:1) (rxn07987_c0), EC 1.1.1.100
   H+ + NADPH + 3-oxo-cis-dodec-5-enoyl-[acyl-carrier protein] <-> NADP + (R)-3-hydroxy-cis-dodec-5-enoyl-[acyl-carrier protein]  (cytosol)

53. 3-hydroxyacyl-[acyl-carrier-protein] dehydratase (n-C12:1) (rxn07976_c0), EC 4.2.1.59
   (R)-3-hydroxy-cis-dodec-5-enoyl-[acyl-carrier protein] -> H2O + trans-3-cis-5-dodecenoyl-[acyl-carrier protein]  (cytosol)
   Genes: LS483403_1_289

54. 3-oxoacyl-[acyl-carrier-protein] synthase (n-C14:1) (rxn07998_c0), EC 2.3.1.179, 2.3.1.41
   H+ + Malonyl-acyl-carrierprotein- + cis-dodec-5-enoyl-[acyl-carrier protein] -> CO2 + ACP + 3-oxo-cis-myristol-7-eoyl-[acyl-carrier protein]  (cytosol)
   Genes: LS483403_1_287

55. 3-oxoacyl-[acyl-carrier-protein] reductase (n-C14:1) (rxn07989_c0), EC 1.1.1.100
   H+ + NADPH + 3-oxo-cis-myristol-7-eoyl-[acyl-carrier protein] <-> NADP + (R)-3-hydroxy-cis-myristol-7-eoyl-[acyl-carrier protein]  (cytosol)

56. 3-hydroxyacyl-[acyl-carrier-protein] dehydratase (n-C14:1) (rxn07977_c0), EC 4.2.1.59
   (R)-3-hydroxy-cis-myristol-7-eoyl-[acyl-carrier protein] -> H2O + trans-3-cis-7-myristoleoyl-[acyl-carrier protein]  (cytosol)
   Genes: LS483403_1_289

57. 3-oxoacyl-[acyl-carrier-protein] synthase (n-C16:1) (rxn08000_c0), EC 2.3.1.179, 2.3.1.41
   H+ + Malonyl-acyl-carrierprotein- + Tetradecenoyl-ACP -> CO2 + ACP + 3-oxo-cis-palm-9-eoyl-[acyl-carrier protein]  (cytosol)
   Genes: LS483403_1_287

58. 3-oxoacyl-[acyl-carrier-protein] reductase (n-C16:1) (rxn07991_c0), EC 1.1.1.100
   H+ + NADPH + 3-oxo-cis-palm-9-eoyl-[acyl-carrier protein] <-> NADP + (R)-3-hydroxy-cis-palm-9-eoyl-[acyl-carrier protein]  (cytosol)

59. 3-hydroxyacyl-[acyl-carrier-protein] dehydratase (n-C16:1) (rxn07978_c0), EC 4.2.1.59
   (R)-3-hydroxy-cis-palm-9-eoyl-[acyl-carrier protein] -> H2O + trans-3-cis-9-palmitoleoyl-[acyl-carrier protein]  (cytosol)
   Genes: LS483403_1_289

60. 3-oxoacyl-[acyl-carrier-protein] synthase (n-C18:0) (rxn08001_c0), EC 2.3.1.179, 2.3.1.41
   H+ + Malonyl-acyl-carrierprotein- + Palmitoyl-ACP -> CO2 + ACP + 3-Oxooctadecanoyl-[acyl-carrier protein]  (cytosol)
   Genes: LS483403_1_287

61. 3-oxoacyl-[acyl-carrier-protein] reductase (n-C18:0) (rxn07992_c0), EC 1.1.1.100
   H+ + NADPH + 3-Oxooctadecanoyl-[acyl-carrier protein] <-> NADP + R-3-Hydroxyoctadecanoyl-acyl-carrierprotein-  (cytosol)

62. 3-hydroxyacyl-[acyl-carrier-protein] dehydratase (n-C18:0) (rxn07979_c0), EC 4.2.1.59
   R-3-Hydroxyoctadecanoyl-acyl-carrierprotein- -> H2O + trans-octadec-2-enoyl-[acyl-carrier protein]  (cytosol)
   Genes: LS483403_1_289

63. 3-oxoacyl-[acyl-carrier-protein] synthase (n-C18:1) (rxn08002_c0), EC 2.3.1.179, 2.3.1.41
   H+ + Malonyl-acyl-carrierprotein- + Hexadecenoyl-ACP -> CO2 + ACP + 3-oxo-cis-vacc-11-enoyl-[acyl-carrier protein]  (cytosol)
   Genes: LS483403_1_287

64. 3-oxoacyl-[acyl-carrier-protein] reductase (n-C18:1) (rxn07993_c0), EC 1.1.1.100
   H+ + NADPH + 3-oxo-cis-vacc-11-enoyl-[acyl-carrier protein] <-> NADP + (R)-3-hydroxy-cis-vacc-11-enoyl-[acyl-carrier protein]  (cytosol)

65. 3-hydroxyacyl-[acyl-carrier-protein] dehydratase (n-C18:1) (rxn07980_c0), EC 4.2.1.59
   (R)-3-hydroxy-cis-vacc-11-enoyl-[acyl-carrier protein] -> H2O + trans-3-cis-11-vacceoyl-[acyl-carrier protein]  (cytosol)
   Genes: LS483403_1_289

66. fatty-acyl-ACP hydrolase (rxn08433_c0), EC 3.1.2.14
   H2O + Decanoyl-ACP -> H+ + ACP + Decanoate  (cytosol)

67. fatty-acid--CoA ligase (decanoate), peroxisomal (rxn09453_c0), EC 6.2.1.2, 6.2.1.3
   ATP + CoA + Decanoate -> PPi + H+ + AMP + Decanoyl-CoA  (cytosol)

68. fatty-acyl-ACP hydrolase (rxn08434_c0), EC 3.1.2.14
   H2O + Myristoyl-ACP -> H+ + ACP + Myristic acid  (cytosol)

69. acyl-coenzyme A ligase (rxn05736_c0), EC 6.2.1.2, 6.2.1.3
   ATP + CoA + Myristic acid -> PPi + H+ + AMP + Myristoyl-CoA  (cytosol)

70. fatty-acyl-ACP hydrolase (rxn08438_c0), EC 3.1.2.14
   H2O + Octanoyl-ACP -> H+ + ACP + octanoate  (cytosol)

71. octanoyl-CoA ligase (rxn09444_c0), EC 6.2.1.2, 6.2.1.3
   ATP + CoA + octanoate -> PPi + H+ + AMP + Octanoyl-CoA  (cytosol)

72. fatty-acid-CoA ligase (decanoate transport via vectoral Co-A coupling) (rxn08448_c0), EC 6.2.1.2, 6.2.1.3
   ATP [cytosol] + CoA [cytosol] + H+ [extracellular space] + Decanoate [extracellular space] -> PPi [cytosol] + 2 H+ [cytosol] + AMP [cytosol] + Decanoyl-CoA [cytosol]

73. fatty-acid-CoA ligase (dodecanoate transport via vectoral Co-A coupling) (rxn08449_c0), EC 6.2.1.2, 6.2.1.3
   ATP [cytosol] + CoA [cytosol] + H+ [extracellular space] + ddca [extracellular space] -> PPi [cytosol] + 2 H+ [cytosol] + AMP [cytosol] + Lauroyl-CoA [cytosol]

74. fatty-acid-CoA ligase (tetradecanoate transport via vectoral Co-A coupling) (rxn08450_c0), EC 6.2.1.2, 6.2.1.3
   ATP [cytosol] + CoA [cytosol] + H+ [extracellular space] + Myristic acid [extracellular space] -> PPi [cytosol] + 2 H+ [cytosol] + AMP [cytosol] + Myristoyl-CoA [cytosol]

75. fatty-acid-CoA ligase (tetradecenoate transport via vectoral Co-A coupling) (rxn08451_c0), EC 6.2.1.2, 6.2.1.3
   ATP [cytosol] + CoA [cytosol] + H+ [extracellular space] + tetradecenoate [extracellular space] -> PPi [cytosol] + H+ [cytosol] + AMP [cytosol] + Tetradecenoyl-CoA [cytosol]

76. fatty-acid-CoA ligase (hexadecanoate transport via vectoral Co-A coupling) (rxn08452_c0), EC 6.2.1.2, 6.2.1.3
   ATP [cytosol] + CoA [cytosol] + H+ [extracellular space] + Palmitate [extracellular space] -> PPi [cytosol] + 2 H+ [cytosol] + AMP [cytosol] + Palmitoyl-CoA [cytosol]

77. fatty-acid-CoA ligase (hexadecenoate transport via vectoral Co-A coupling) (rxn08453_c0), EC 6.2.1.2, 6.2.1.3
   ATP [cytosol] + CoA [cytosol] + H+ [extracellular space] + hexadecenoate [extracellular space] -> PPi [cytosol] + H+ [cytosol] + AMP [cytosol] + Hexadecenoyl-CoA [cytosol]

78. fatty-acid-CoA ligase (octadecanoate transport via vectoral Co-A coupling) (rxn08454_c0), EC 6.2.1.2, 6.2.1.3
   ATP [cytosol] + CoA [cytosol] + H+ [extracellular space] + ocdca [extracellular space] -> PPi [cytosol] + 2 H+ [cytosol] + AMP [cytosol] + strcoa [cytosol]

79. fatty-acid-CoA ligase (octadecenoate transport via vectoral Co-A coupling) (rxn08455_c0), EC 6.2.1.2, 6.2.1.3
   ATP [cytosol] + CoA [cytosol] + H+ [extracellular space] + octadecenoate [extracellular space] -> PPi [cytosol] + H+ [cytosol] + AMP [cytosol] + Octadecenoyl-CoA [cytosol]

80. fatty-acid-CoA ligase (hexanoate transport via vectoral Co-A coupling) (rxn08456_c0), EC 6.2.1.2, 6.2.1.3
   ATP [cytosol] + CoA [cytosol] + H+ [extracellular space] + Hexanoate [extracellular space] -> PPi [cytosol] + 2 H+ [cytosol] + AMP [cytosol] + Hexanoyl-CoA [cytosol]

81. fatty-acid-CoA ligase (octanoate transport via vectoral Co-A coupling) (rxn08457_c0), EC 6.2.1.2, 6.2.1.3
   ATP [cytosol] + CoA [cytosol] + H+ [extracellular space] + octanoate [extracellular space] -> PPi [cytosol] + 2 H+ [cytosol] + AMP [cytosol] + Octanoyl-CoA [cytosol]

82. fatty-acid--CoA ligase (octadecynoate) (rxn09447_c0), EC 6.2.1.2, 6.2.1.3
   ATP + CoA + octadecynoate -> PPi + AMP + Octadecynoyl-CoA  (cytosol)

83. fatty-acyl-ACP hydrolase (rxn09456_c0), EC 3.1.2.14
   H2O + Octadecanoyl-ACP -> H+ + ACP + ocdca  (cytosol)

84. acyl-coenzyme A ligase (rxn09449_c0), EC 6.2.1.2, 6.2.1.3
   ATP + CoA + ocdca -> PPi + H+ + AMP + strcoa  (cytosol)

85. fatty-acid--CoA ligase (Iso-C16:1) (rxn10019_c0), EC 6.2.1.2, 6.2.1.3
   ATP + CoA + Fatty acid (Iso-C16:1) <-> PPi + H+ + AMP + Iso-C16:1 CoA  (cytosol)

86. fatty-acid--CoA ligase (anteiso-C17:1) (rxn10020_c0), EC 6.2.1.2, 6.2.1.3
   ATP + CoA + Fatty acid (Anteiso-C17:1) <-> PPi + H+ + AMP + Anteiso-C17:1 CoA  (cytosol)

87. fatty-acid--CoA ligase (Iso-C17:1) (rxn10021_c0), EC 6.2.1.2, 6.2.1.3
   ATP + CoA + Fatty acid (Iso-C17:1) <-> PPi + H+ + AMP + Iso-C17:1 CoA  (cytosol)

88. fatty-acid--CoA ligase (Iso-C14:0) (rxn10404_c0), EC 6.2.1.2, 6.2.1.3
   ATP + CoA + fa1 -> PPi + AMP + Iso-C14:0 CoA  (cytosol)

89. fatty-acid--CoA ligase (anteiso-C15:0) (rxn10405_c0), EC 6.2.1.2, 6.2.1.3
   ATP + CoA + fa4 -> PPi + AMP + Anteiso-C15:0 CoA  (cytosol)

90. fatty-acid--CoA ligase (Iso-C15:0) (rxn10406_c0), EC 6.2.1.2, 6.2.1.3
   ATP + CoA + fa3 -> PPi + AMP + Iso-C15:0 CoA  (cytosol)

91. fatty-acid--CoA ligase (Iso-C16:0) (rxn10407_c0), EC 6.2.1.2, 6.2.1.3
   ATP + CoA + fa6 -> PPi + AMP + Iso-C16:0 CoA  (cytosol)

92. fatty-acid--CoA ligase (Iso-C17:0) (rxn10409_c0), EC 6.2.1.2, 6.2.1.3
   ATP + CoA + fa11 -> PPi + AMP + Iso-C17:0 CoA  (cytosol)

93. acyl coa transferase (c18:1(c9)) (rxn12282_c0), EC 6.2.1.2, 6.2.1.3
   ATP + CoA + Oleate -> PPi + H+ + AMP + cis-octadec-9-enoyl-coa  (cytosol)

94. b-ketoacyl synthetase (Iso-C14:0) (rxn13667_c0), EC 2.3.1.179, 2.3.1.41
   12 H+ + 8 NADPH + 4 Malonyl-acyl-carrierprotein- + Iso-C6:0 ACP -> 4 H2O + 4 CO2 + 8 NADP + 4 ACP + Iso-C14:0 ACP  (cytosol)
   Genes: LS483403_1_287

95. b-ketoacyl synthetase (Iso-C15:0) (rxn13668_c0), EC 2.3.1.179, 2.3.1.41
   12 H+ + 8 NADPH + 4 Malonyl-acyl-carrierprotein- + Iso-C7:0 ACP -> 4 H2O + 4 CO2 + 8 NADP + 4 ACP + iso-C15:0 ACP  (cytosol)
   Genes: LS483403_1_287

96. b-ketoacyl synthetase (C15:0) (rxn13669_c0), EC 2.3.1.179, 2.3.1.41
   15 H+ + 10 NADPH + 5 Malonyl-acyl-carrierprotein- + Fatty Acid (n-C5:0 ACP) -> 5 H2O + 5 CO2 + 10 NADP + 5 ACP + pentadecanoyl-ACP (n-C15:0ACP)  (cytosol)
   Genes: LS483403_1_287

97. b-ketoacyl synthetase (Iso-C16:0) (rxn13671_c0), EC 2.3.1.179, 2.3.1.41
   15 H+ + 10 NADPH + 5 Malonyl-acyl-carrierprotein- + Iso-C6:0 ACP -> 5 H2O + 5 CO2 + 10 NADP + 5 ACP + Iso-C16:0 ACP  (cytosol)
   Genes: LS483403_1_287

98. b-ketoacyl synthetase (C17:0) (rxn13673_c0), EC 2.3.1.179, 2.3.1.41
   18 H+ + 12 NADPH + 6 Malonyl-acyl-carrierprotein- + Fatty Acid (n-C5:0 ACP) -> 6 H2O + 6 CO2 + 12 NADP + 6 ACP + heptadecanoyl-ACP (n-C17:0ACP)  (cytosol)
   Genes: LS483403_1_287

99. MALONYL-ACPDECARBOX-RXN (rxn27984_c0), EC 2.3.1.179, 2.3.1.41
   H+ + Malonyl-acyl-carrierprotein- -> CO2 + Acetyl-ACP  (cytosol)
   Genes: LS483403_1_287

100. Acyl-[acyl-carrier-protein]:malonyl-[acyl-carrier-protein] C-acyltransferase (decarboxylating) (rxn05347_c0), EC 2.3.1.180
   H+ + Malonyl-acyl-carrierprotein- + Acetyl-ACP -> CO2 + Acetoacetyl-ACP + ACP  (cytosol)
   Genes: LS483403_1_1127 or LS483403_1_1300 or LS483403_1_1582 or LS483403_1_282 or LS483403_1_286 or LS483403_1_287

101. RXN-9548 (rxn34724_c0), EC 3.1.2.14
   H2O + Stearoyl-[acyl-carrier protein] -> H+ + ACP + ocdca  (cytosol)

Genes: LS483403_1_289, LS483403_1_1127, LS483403_1_1300, LS483403_1_1582, LS483403_1_286, LS483403_1_282, LS483403_1_287, LS483403_1_1110, LS483403_1_1624, LS483403_1_324, LS483403_1_487